Path2Models BMID000000141040: Cyanoamino acid metabolism
Organism: Salinibacter ruber (strain DSM 13855 / M31)
10 reactions and 14 genes.
The model assigns no subsystems; reactions are grouped by the KEGG pathway of their KEGG reaction, so a group may be only a fragment of its pathway. Arrows are two-way because the pipeline did not curate directions.

1. 5,10-Methylenetetrahydrofolate:glycine hydroxymethyltransferase, EC 2.1.2.1
   (6R)-5,10-methylenetetrahydrofolate + H2O + glycine <=> L-serine + (6S)-5,6,7,8-tetrahydrofolate  (intracellular)
   Genes: SRU_0775 or SRU_1617 or MetaCyc_GCIK_2458_MONOMER

2. (5-Glutamyl)-peptide:amino-acid 5-glutamyltransferase, EC 2.3.2.2
   H2O + gamma-Glutamyl-beta-cyanoalanine <=> H(+) + 3-cyano-L-alaninate + L-glutamate  (intracellular)
   Genes: SRU_0895 or SRU_2660

3. gamma-Glutamyl-beta-aminopropiononitrile amidohydrolase, EC 2.3.2.2
   H2O + gamma-glutamyl-beta-aminopropiononitrile <=> β-aminopropionitrile + L-glutamate  (intracellular)
   Genes: SRU_0895 or SRU_2660

4. RXN-5341.c, EC 3.2.1.21
   H2O + linamarin <=> beta-D-glucose + 2-hydroxy-2-methylpropanenitrile  (intracellular)
   Genes: SRU_2845 or MetaCyc_GCIK_2131_MONOMER or MetaCyc_GCIK_2132_MONOMER

5. RXN-9674.c, EC 3.2.1.21
   beta-D-glucose + (2R)-2-hydroxy-2-methylbutanenitrile <=> lotaustralin + H2O  (intracellular)
   Genes: SRU_2845 or MetaCyc_GCIK_2131_MONOMER or MetaCyc_GCIK_2132_MONOMER

6. RXN-9588.c, EC 3.2.1.-, 3.2.1.21
   H2O + dhurrin <=> beta-D-glucose + (S)-4-hydroxymandelonitrile  (intracellular)
   Genes: SRU_2845

7. amygdalin beta-glucosidase, EC 3.2.1.117, 3.2.1.21
   H2O + (R)-amygdalin <=> (R)-prunasin + D-glucopyranose  (intracellular)
   Genes: SRU_2845

8. (R)-Prunasin beta-D-glucohydrolase, EC 3.2.1.118, 3.2.1.21
   H2O + (R)-prunasin <=> mandelonitrile + D-glucopyranose  (intracellular)
   Genes: SRU_2845

9. L-Asparagine amidohydrolase, EC 3.5.1.1, 3.5.1.38, 3.5.5.4
   NH4(+) + L-aspartate(1-) <=> L-asparagine zwitterion + H2O  (intracellular)
   Genes: SRU_1296 or SRU_1709 or MetaCyc_GCIK_1901_MONOMER or MetaCyc_GCIK_1955_MONOMER or MetaCyc_GCIK_2070_MONOMER or MetaCyc_GCIK_2071_MONOMER

10. L-aspartate:ammonia ligase (AMP-forming), EC 6.3.1.1, 6.3.5.4
   H(+) + diphosphate(3-) + AMP + L-asparagine zwitterion <=> NH4(+) + ATP + L-aspartate(1-)  (intracellular)
   Genes: SRU_1296 or SRU_1709

Genes: SRU_1296, SRU_1709, MetaCyc_GCIK_1901_MONOMER, MetaCyc_GCIK_1955_MONOMER, MetaCyc_GCIK_2070_MONOMER, MetaCyc_GCIK_2071_MONOMER, SRU_0775, SRU_1617, MetaCyc_GCIK_2458_MONOMER, SRU_0895, SRU_2660, SRU_2845, MetaCyc_GCIK_2131_MONOMER, MetaCyc_GCIK_2132_MONOMER